glycolate and glyoxylate degradation III in Stanieria cyanosphaera
Subsystem of Stanieria-Cyanosphaera (paromita98/RECONSTRUCTION-OF-GENOME-SCALE-METABOLIC-MODEL), a genome-scale metabolic model of Stanieria cyanosphaera. It holds 3 reactions and 2 genes.

- Glycolate + Ubiquinone-8 -> Glyoxalate + Ubiquinol-8 in the cytosol. Glycolate oxidase (EC 1.1.99.14), encoded by NC_019748_1_1587358_1588605 and NC_019748_1_611851_613194.
- H+ + FAD + Glycolate -> Glyoxalate + FADH2 in the cytosol. Glycolate:(FAD) 2-oxidoreductase (EC 1.1.99.14), encoded by NC_019748_1_1587358_1588605 and NC_019748_1_611851_613194.
- NAD + Glycolate -> H+ + Glyoxalate + NADH in the cytosol. Glycolate dehydrogenase (NAD) (EC 1.1.99.14), encoded by NC_019748_1_1587358_1588605 and NC_019748_1_611851_613194.